Glycine, serine and threonine metabolism in an organism or community that the file does not name
Subsystem of SRR9219827.asm1 (Gibbons-Lab/2021_microbiome_course_data), a genome-scale metabolic model of an organism or community that the file does not name. It holds 8 reactions and 6 genes.
The model file names no subsystems; reactions are grouped by the subsystem or pathway that their identifiers have in BiGG, VMH, KEGG or MetaCyc, so a group may be only a fragment of its pathway.

reaction | equation | compartment | EC | gene rule | PMID
ALAS | Glycine + H+ + Succinyl-CoA <=> 5-Amino-4-oxopentanoate + CO2 + CoA | cytosol | - | - | -
CHOLD3 | Choline + NADP+ => Betaine aldehyde + H+ + NADPH | cytosol | - | k141_33_261 or k141_33_348 | -
Betaine-aldehyde dehydrogenase | Betaine aldehyde + H2O + NAD+ => Glycine betaine + 2 H+ + NADH | cytosol | 1.2.1.8 | - | -
Glycine-cleavage complex | Glycine + H+ + Lipoylprotein S2X => S Aminomethyldihydrolipoylprotein CH6NS2X + CO2 | cytosol | 1.4.4.2 | k141_19_45 | -
2-Oxobutanoate dehydrogenase, cytosolic | 2-Oxobutanoate + CoA + NAD+ => CO2 + NADH + Propanoyl-CoA | cytosol | - | k141_14_149 | -
SERDA | L-Serine => 2-aminoprop-2-enoate + H2O + H+ | cytosol | - | k141_29_210 | -
APDH | 2-aminoprop-2-enoate + H2O + H+ => Ammonium + Pyruvate | cytosol | - | - | -
L-serine ammonia-lyase | L-Serine => H+ + Ammonia + Pyruvate | cytosol | 4.3.1.15, 4.3.1.17, 4.3.1.19 | k141_31_4 | -

Genes: k141_33_261, k141_33_348, k141_19_45, k141_14_149, k141_29_210, k141_31_4